2-hydroxybiphenyl degradation in an organism or community that the file does not name
Subsystem of Prokaryote_Universal (emmamglass/reconstructor), a genome-scale metabolic model of an organism or community that the file does not name. It holds 5 reactions.
The model file names no subsystems; reactions are grouped by the subsystem or pathway that their identifiers have in BiGG, VMH, KEGG or MetaCyc, so a group may be only a fragment of its pathway.

reaction | equation | compartment | EC | gene rule | PMID
2-hydroxybiphenyl,NADH:oxygen oxidoreductase (3-hydroxylating) | NADH + O2 + H+ + 2-Biphenylol → H2O + NAD + 3-Phenylcatechol | cytosol | 1.14.13.44 | - | -
2,3-dihydroxybiphenyl dioxygenase | O2 + 3-Phenylcatechol → H+ + 2-hydroxy-6-oxo-6-phenyl-2,4-hexadienoate | cytosol | 1.13.11.39 | - | -
RXN-13319 | 2-hydroxy-6-oxo-6-phenyl-2,4-hexadienoate ⇌ 2,6-Dioxo-6-phenylhexa-3-enoate | cytosol | - | - | -
2,6-dioxo-6-phenylhexa-3-enoate benzoylhydrolase | H2O + 2,6-Dioxo-6-phenylhexa-3-enoate → H+ + Benzoate + 2-keto-4-pentenoate | cytosol | 3.7.1.8 | - | -
rxn41777_c | H2O + 2,6-Dioxo-6-phenylhexa-3-enoate → H+ + Benzoate + (2Z)-2-hydroxypenta-2,4-dienoate | cytosol | - | - | -